One subsystem of Path2Models BMID000000140974, a genome-scale metabolic model of Nitrosomonas eutropha (strain C91): 25 reactions and 48 genes.
The model assigns no subsystems; reactions are grouped by the KEGG pathway of their KEGG reaction, so a group may be only a fragment of its pathway. Arrows are two-way because the pipeline did not curate directions.

reaction | equation | compartment | EC | gene rule | PMID
Succinate:CoA ligase (ADP-forming) | ADP + phosphate + succinyl-CoA(5-) ⇌ CoA + succinate(2-) + ATP | intracellular | 6.2.1.4, 6.2.1.5 | Neut_0220 or Neut_0221 | -
Succinate:(acceptor) oxidoreductase | H(+) + succinate(2-) + FAD ⇌ H(+) + FADH2 + fumarate(2-) | intracellular | 1.3.5.1, 1.3.99.1 | Neut_0863 or Neut_2484 or Neut_2485 or Neut_2486 | -
(S)-malate hydro-lyase (fumarate-forming) | H2O + fumarate(2-) ⇌ (S)-malate | intracellular | 4.2.1.2 | Neut_2124 or MetaCyc_GHT6_2165_MONOMER | -
(S)-malate:NAD+ oxidoreductase | H(+) + NADH(2-) + oxaloacetate ⇌ NAD(+) + (S)-malate | intracellular | 1.1.1.299, 1.1.1.37, 1.1.1.38 | Neut_1633 or MetaCyc_GHT6_1666_MONOMER | -
succinyl-CoA:malate CoA-transferase | succinyl-CoA(5-) + (S)-malate ⇌ (S)-malyl-CoA + succinate(2-) | intracellular | 2.8.3.- | Neut_0605 or Neut_0606 or Neut_0220 or Neut_0221 | -
(3S)-3-carboxy-3-hydroxypropanoyl-CoA glyoxylate-lyase (acetyl-CoA-forming) | acetyl-CoA(4-) + glyoxylate ⇌ (S)-malyl-CoA | intracellular | 4.1.3.24 | MetaCyc_GHT6_621_MONOMER | -
(S)-3-Hydroxybutanoyl-CoA:NAD+ oxidoreductase | H(+) + NADH(2-) + acetoacetyl-CoA(4-) ⇌ (S)-3-hydroxybutanoyl-CoA(4-) + NAD(+) | intracellular | 1.1.1.157, 1.1.1.211, 1.1.1.35 | Neut_0724 | -
5-methyltetrahydrofolate:NAD+ oxidoreductase | H(+) + NADH(2-) + (6R)-5,10-methylenetetrahydrofolate ⇌ 5-methyltetrahydrofolate(2-) + NAD(+) | intracellular | 1.5.1.20 | Neut_1891 or MetaCyc_GHT6_1930_MONOMER | -
isocitrate hydro-lyase (cis-aconitate-forming) | H2O + cis-aconitate(3-) ⇌ isocitrate(3-) | intracellular | 4.2.1.3 | Neut_2457 | -
Isocitrate:NADP+ oxidoreductase (decarboxylating) | CO(2) + 2-oxoglutarate + NADPH ⇌ NADP(+) + isocitrate(3-) | intracellular | 1.1.1.42 | Neut_2045 | -
5,10-methylenetetrahydrofolate:NADP+ oxidoreductase | (6R)-5,10-methylenetetrahydrofolate + NADP(+) ⇌ (6R)-5,10-methenyltetrahydrofolate + NADPH | intracellular | 1.5.1.5 | Neut_1607 or MetaCyc_GHT6_1638_MONOMER | -
5,10-Methenyltetrahydrofolate 5-hydrolase (decyclizing) | H2O + (6R)-5,10-methenyltetrahydrofolate ⇌ H(+) + 10-formyltetrahydrofolate(2-) | intracellular | 3.5.4.9, 6.3.4.3 | Neut_1607 or MetaCyc_GHT6_1638_MONOMER | -
Formate:tetrahydrofolate ligase (ADP-forming) | ATP + formate + (6S)-5,6,7,8-tetrahydrofolate ⇌ 10-formyltetrahydrofolate(2-) + ADP + phosphate | intracellular | 3.5.4.9, 6.3.4.3 | Neut_1210 or Neut_2278 or MetaCyc_GHT6_1638_MONOMER | -
citrate hydro-lyase (cis-aconitate-forming) | H2O + cis-aconitate(3-) ⇌ citrate | intracellular | 4.2.1.3, 4.2.1.4 | Neut_2457 or MetaCyc_GHT6_2500_MONOMER | -
acetyl-CoA:oxaloacetate C-acetyltransferase [(pro-S)-carboxymethyl-forming, ADP-phosphorylating] | CoA + citrate + ATP ⇌ acetyl-CoA(4-) + oxaloacetate + ADP + phosphate | intracellular | 2.3.3.8, 4.1.3.6 | Neut_0861 or Neut_0607 | -
Acetate:CoA ligase (AMP-forming) | diphosphate(3-) + AMP + acetyl-CoA(4-) ⇌ CoA + acetate + ATP | intracellular | 6.2.1.1 | Neut_1690 or MetaCyc_GHT6_1724_MONOMER | -
ATP:acetate phosphotransferase | acetyl phosphate(2-) + ADP ⇌ acetate + ATP | intracellular | 2.7.2.1, 2.7.2.15 | Neut_2086 or MetaCyc_GHT6_2127_MONOMER | -
Acetyl-CoA:acetyl-CoA C-acetyltransferase | CoA + acetoacetyl-CoA(4-) ⇌ 2 acetyl-CoA(4-) | intracellular | 2.3.1.16, 2.3.1.9 | Neut_0610 | -
acetyl-CoA:phosphate acetyltransferase | CoA + acetyl phosphate(2-) ⇌ acetyl-CoA(4-) + phosphate | intracellular | 2.3.1.8 | Neut_1995 or MetaCyc_GHT6_2033_MONOMER | -
Acetyl-CoA:carbon-dioxide ligase (ADP-forming) | H(+) + malonyl-CoA(5-) + ADP + phosphate ⇌ acetyl-CoA(4-) + ATP + bicarbonate | intracellular | 6.4.1.2 | Neut_1154 or Neut_1899 or Neut_1900 or Neut_2398 | -
pyruvate:ferredoxin 2-oxidoreductase (CoA-acetylating) | H(+) + CO(2) + reduced ferredoxin + acetyl-CoA(4-) ⇌ CoA + oxidized ferredoxin + pyruvate | intracellular | 1.2.7.-, 1.2.7.1 | Neut_1608 or Neut_1609 or Neut_1632 or Neut_1773 or Neut_2103 | -
2-oxoglutarate:ferredoxin oxidoreductase (decarboxylating) | 2 H(+) + CO(2) + 2 reduced ferredoxin + succinyl-CoA(5-) ⇌ CoA + 2 oxidized ferredoxin + 2-oxoglutarate | intracellular | 1.2.7.3 | Neut_0859 or Neut_0860 or Neut_1632 or Neut_1773 or Neut_2103 | -
ATP:pyruvate,water phosphotransferase | H2O + pyruvate + ATP ⇌ 2 H(+) + AMP + phosphoenolpyruvate + phosphate | intracellular | 2.7.9.2 | Neut_0868 or Neut_0979 or Neut_1580 or MetaCyc_GHT6_886_MONOMER | -
phosphate:oxaloacetate carboxy-lyase (adding phosphate;phosphoenolpyruvate-forming) | H(+) + oxaloacetate + phosphate ⇌ CO(2) + H2O + phosphoenolpyruvate | intracellular | 4.1.1.31 | Neut_1036 | -
(3S)-citryl-CoA oxaloacetate-lyase (acetyl-CoA-forming) | acetyl-CoA(4-) + oxaloacetate ⇌ (3S)-citryl-CoA(6-) | intracellular | 4.1.3.34 | MetaCyc_GHT6_621_MONOMER | -

Genes: Neut_1690, MetaCyc_GHT6_1724_MONOMER, Neut_0220, Neut_0221, Neut_2124, MetaCyc_GHT6_2165_MONOMER, Neut_2457, MetaCyc_GHT6_2500_MONOMER, Neut_1633, MetaCyc_GHT6_1666_MONOMER, Neut_0724, Neut_0610, Neut_1995, MetaCyc_GHT6_2033_MONOMER, Neut_2086, MetaCyc_GHT6_2127_MONOMER, Neut_2045, Neut_1036, Neut_0868, Neut_0979, Neut_1580, MetaCyc_GHT6_886_MONOMER, Neut_1154, Neut_1899, Neut_1900, Neut_2398, Neut_0863, Neut_2484, Neut_2485, Neut_2486, Neut_1891, MetaCyc_GHT6_1930_MONOMER, Neut_1607, MetaCyc_GHT6_1638_MONOMER, Neut_1210, Neut_2278, Neut_1608, Neut_1609, Neut_1632, Neut_1773, Neut_2103, Neut_0861, Neut_0607, Neut_0859, Neut_0860, Neut_0605, Neut_0606, MetaCyc_GHT6_621_MONOMER

Subsystem: Carbon fixation pathways in prokaryotes